ecModel_batch (SysBioChalmers/EnzymeConstrained_humanModels): Carnitine shuttle (endoplasmic reticular) (part 1 of 2)
Organism: Homo sapiens
293 reactions and 6 genes.

1. HMR_2778
   L-carnitine [cytosol] + O-acetylcarnitine [endoplasmic reticulum] => L-carnitine [endoplasmic reticulum] + O-acetylcarnitine [cytosol]
   Genes: SLC22A5

2. HMR_2825
   L-carnitine [endoplasmic reticulum] + L-oleoylcarnitine [cytosol] => L-carnitine [cytosol] + L-oleoylcarnitine [endoplasmic reticulum]
   Genes: SLC22A5

3. HMR_2783
   L-carnitine [cytosol] + malonyl-carnitin [endoplasmic reticulum] => L-carnitine [endoplasmic reticulum] + malonyl-carnitin [cytosol]
   Genes: SLC25A20 or SLC25A29

4. HMR_2829
   (9E)-octadecenoylcarnitine [cytosol] + L-carnitine [endoplasmic reticulum] => (9E)-octadecenoylcarnitine [endoplasmic reticulum] + L-carnitine [cytosol]
   Genes: SLC22A5

5. (No1)
   (9E)-octadecenoylcarnitine [endoplasmic reticulum] + CoA [endoplasmic reticulum] + 7.215e-06 prot_P43155 [extracellular] => (9E)-octadecenoyl-CoA [endoplasmic reticulum] + L-carnitine [endoplasmic reticulum]
   Genes: CRAT

6. HMR_2833
   (6Z,9Z)-octadecadienoylcarnitine [cytosol] + L-carnitine [endoplasmic reticulum] => (6Z,9Z)-octadecadienoylcarnitine [endoplasmic reticulum] + L-carnitine [cytosol]
   Genes: SLC22A5

7. (No1)
   (6Z,9Z)-octadecadienoylcarnitine [endoplasmic reticulum] + CoA [endoplasmic reticulum] + 7.215e-06 prot_P43155 [extracellular] => (6Z,9Z)-octadecadienoyl-CoA [endoplasmic reticulum] + L-carnitine [endoplasmic reticulum]
   Genes: CRAT

8. HMR_2845
   (8Z,11Z)-eicosadienoylcarnitine [cytosol] + L-carnitine [endoplasmic reticulum] => (8Z,11Z)-eicosadienoylcarnitine [endoplasmic reticulum] + L-carnitine [cytosol]
   Genes: SLC22A5

9. (reversible)
   (8Z,11Z)-eicosadienoylcarnitine [endoplasmic reticulum] + L-carnitine [cytosol] => (8Z,11Z)-eicosadienoylcarnitine [cytosol] + L-carnitine [endoplasmic reticulum]
   Genes: SLC22A5

10. HMR_2847
   (5Z,8Z,11Z)-eicosatrienoylcarnitine [cytosol] + L-carnitine [endoplasmic reticulum] => (5Z,8Z,11Z)-eicosatrienoylcarnitine [endoplasmic reticulum] + L-carnitine [cytosol]
   Genes: SLC22A5

11. (reversible)
   (5Z,8Z,11Z)-eicosatrienoylcarnitine [endoplasmic reticulum] + L-carnitine [cytosol] => (5Z,8Z,11Z)-eicosatrienoylcarnitine [cytosol] + L-carnitine [endoplasmic reticulum]
   Genes: SLC22A5

12. HMR 2861
   (6Z,9Z,12Z,15Z)-octadecatetraenoylcarnitine [cytosol] + L-carnitine [endoplasmic reticulum] => (6Z,9Z,12Z,15Z)-octadecatetraenoylcarnitine [endoplasmic reticulum] + L-carnitine [cytosol]
   Genes: SLC22A5

13. (reversible)
   (6Z,9Z,12Z,15Z)-octadecatetraenoylcarnitine [endoplasmic reticulum] + L-carnitine [cytosol] => (6Z,9Z,12Z,15Z)-octadecatetraenoylcarnitine [cytosol] + L-carnitine [endoplasmic reticulum]
   Genes: SLC22A5

14. HMR_2863
   (8Z,11Z,14Z,17Z)-eicosatetraenoylcarnitine [cytosol] + L-carnitine [endoplasmic reticulum] => (8Z,11Z,14Z,17Z)-eicosatetraenoylcarnitine [endoplasmic reticulum] + L-carnitine [cytosol]
   Genes: SLC22A5

15. (reversible)
   (8Z,11Z,14Z,17Z)-eicosatetraenoylcarnitine [endoplasmic reticulum] + L-carnitine [cytosol] => (8Z,11Z,14Z,17Z)-eicosatetraenoylcarnitine [cytosol] + L-carnitine [endoplasmic reticulum]
   Genes: SLC22A5

16. HMR 2865
   (5Z,8Z,11Z,14Z,17Z)-eicosapentaenoylcarnitine [cytosol] + L-carnitine [endoplasmic reticulum] => (5Z,8Z,11Z,14Z,17Z)-eicosapentaenoylcarnitine [endoplasmic reticulum] + L-carnitine [cytosol]
   Genes: SLC22A5

17. (reversible)
   (5Z,8Z,11Z,14Z,17Z)-eicosapentaenoylcarnitine [endoplasmic reticulum] + L-carnitine [cytosol] => (5Z,8Z,11Z,14Z,17Z)-eicosapentaenoylcarnitine [cytosol] + L-carnitine [endoplasmic reticulum]
   Genes: SLC22A5

18. HMR_2867
   (7Z,10Z,13Z,16Z,19Z)-docosapentaenoylcarnitine [cytosol] + L-carnitine [endoplasmic reticulum] => (7Z,10Z,13Z,16Z,19Z)-docosapentaenoylcarnitine [endoplasmic reticulum] + L-carnitine [cytosol]
   Genes: SLC22A5

19. (reversible)
   (7Z,10Z,13Z,16Z,19Z)-docosapentaenoylcarnitine [endoplasmic reticulum] + L-carnitine [cytosol] => (7Z,10Z,13Z,16Z,19Z)-docosapentaenoylcarnitine [cytosol] + L-carnitine [endoplasmic reticulum]
   Genes: SLC22A5

20. HMR_2871
   (11Z,14Z,17Z)-eicosatrienoylcarnitine [cytosol] + L-carnitine [endoplasmic reticulum] => (11Z,14Z,17Z)-eicosatrienoylcarnitine [endoplasmic reticulum] + L-carnitine [cytosol]
   Genes: SLC22A5

21. (reversible)
   (11Z,14Z,17Z)-eicosatrienoylcarnitine [endoplasmic reticulum] + L-carnitine [cytosol] => (11Z,14Z,17Z)-eicosatrienoylcarnitine [cytosol] + L-carnitine [endoplasmic reticulum]
   Genes: SLC22A5

22. HMR_2873
   13,16,19-docosatrienoylcarnitine [cytosol] + L-carnitine [endoplasmic reticulum] => 13,16,19-docosatrienoylcarnitine [endoplasmic reticulum] + L-carnitine [cytosol]
   Genes: SLC22A5

23. (reversible)
   13,16,19-docosatrienoylcarnitine [endoplasmic reticulum] + L-carnitine [cytosol] => 13,16,19-docosatrienoylcarnitine [cytosol] + L-carnitine [endoplasmic reticulum]
   Genes: SLC22A5

24. HMR_2875
   10,13,16,19-docosatetraenoylcarnitine [cytosol] + L-carnitine [endoplasmic reticulum] => 10,13,16,19-docosatetraenoylcarnitine [endoplasmic reticulum] + L-carnitine [cytosol]
   Genes: SLC22A5

25. (reversible)
   10,13,16,19-docosatetraenoylcarnitine [endoplasmic reticulum] + L-carnitine [cytosol] => 10,13,16,19-docosatetraenoylcarnitine [cytosol] + L-carnitine [endoplasmic reticulum]
   Genes: SLC22A5

26. HMR_2878
   12,15,18,21-tetracosatetraenoylcarnitine [cytosol] + L-carnitine [endoplasmic reticulum] => 12,15,18,21-tetracosatetraenoylcarnitine [endoplasmic reticulum] + L-carnitine [cytosol]
   Genes: SLC22A5

27. (reversible)
   12,15,18,21-tetracosatetraenoylcarnitine [endoplasmic reticulum] + L-carnitine [cytosol] => 12,15,18,21-tetracosatetraenoylcarnitine [cytosol] + L-carnitine [endoplasmic reticulum]
   Genes: SLC22A5

28. HMR_2898
   (4Z,7Z,10Z,13Z,16Z)-docosapentaenoylcarnitine [cytosol] + L-carnitine [endoplasmic reticulum] => (4Z,7Z,10Z,13Z,16Z)-docosapentaenoylcarnitine [endoplasmic reticulum] + L-carnitine [cytosol]
   Genes: SLC22A5

29. (reversible)
   (4Z,7Z,10Z,13Z,16Z)-docosapentaenoylcarnitine [endoplasmic reticulum] + L-carnitine [cytosol] => (4Z,7Z,10Z,13Z,16Z)-docosapentaenoylcarnitine [cytosol] + L-carnitine [endoplasmic reticulum]
   Genes: SLC22A5

30. HMR_2902
   (13Z,16Z)-docosadienoylcarnitine [cytosol] + L-carnitine [endoplasmic reticulum] => (13Z,16Z)-docosadienoylcarnitine [endoplasmic reticulum] + L-carnitine [cytosol]
   Genes: SLC22A5

31. (reversible)
   (13Z,16Z)-docosadienoylcarnitine [endoplasmic reticulum] + L-carnitine [cytosol] => (13Z,16Z)-docosadienoylcarnitine [cytosol] + L-carnitine [endoplasmic reticulum]
   Genes: SLC22A5

32. HMR_2904
   10,13,16-docosatrienoylcarnitine [cytosol] + L-carnitine [endoplasmic reticulum] => 10,13,16-docosatrienoylcarnitine [endoplasmic reticulum] + L-carnitine [cytosol]
   Genes: SLC22A5

33. (reversible)
   10,13,16-docosatrienoylcarnitine [endoplasmic reticulum] + L-carnitine [cytosol] => 10,13,16-docosatrienoylcarnitine [cytosol] + L-carnitine [endoplasmic reticulum]
   Genes: SLC22A5

34. HMR_2913
   (15Z)-tetracosenoylcarnitine [cytosol] + L-carnitine [endoplasmic reticulum] => (15Z)-tetracosenoylcarnitine [endoplasmic reticulum] + L-carnitine [cytosol]
   Genes: SLC22A5

35. (reversible)
   (15Z)-tetracosenoylcarnitine [endoplasmic reticulum] + L-carnitine [cytosol] => (15Z)-tetracosenoylcarnitine [cytosol] + L-carnitine [endoplasmic reticulum]
   Genes: SLC22A5

36. (reversible) (arm)
   (15Z)-tetracosenoylcarnitine + CoA => pmet_HMR_2912_REV  (cytosol)
   Genes: CPT1A or CPT1B

37. (reversible) (No1)
   0.0057438 prot_P50416 [extracellular] + pmet_HMR_2912_REV [cytosol] => (15Z)-tetracosenoyl-CoA [cytosol] + L-carnitine [cytosol]
   Genes: CPT1A

38. (arm)
   (15Z)-tetracosenoyl-CoA + L-carnitine => pmet_HMR_2912  (cytosol)
   Genes: CPT1A or CPT1B

39. (No1)
   0.0057438 prot_P50416 [extracellular] + pmet_HMR_2912 [cytosol] => (15Z)-tetracosenoylcarnitine [cytosol] + CoA [cytosol]
   Genes: CPT1A

40. (No2)
   0.0057438 prot_Q92523 [extracellular] + pmet_HMR_2912 [cytosol] => (15Z)-tetracosenoylcarnitine [cytosol] + CoA [cytosol]
   Genes: CPT1B

41. HMR_2787
   dodecanoylcarnitine [endoplasmic reticulum] + L-carnitine [cytosol] => dodecanoylcarnitine [cytosol] + L-carnitine [endoplasmic reticulum]
   Genes: SLC22A5

42. (reversible)
   dodecanoylcarnitine [cytosol] + L-carnitine [endoplasmic reticulum] => dodecanoylcarnitine [endoplasmic reticulum] + L-carnitine [cytosol]
   Genes: SLC22A5

43. (No1)
   CoA [endoplasmic reticulum] + dodecanoylcarnitine [endoplasmic reticulum] + 7.215e-06 prot_P43155 [extracellular] => lauroyl-CoA [endoplasmic reticulum] + L-carnitine [endoplasmic reticulum]
   Genes: CRAT

44. (reversible) (No1)
   lauroyl-CoA [endoplasmic reticulum] + L-carnitine [endoplasmic reticulum] + 7.215e-06 prot_P43155 [extracellular] => CoA [endoplasmic reticulum] + dodecanoylcarnitine [endoplasmic reticulum]
   Genes: CRAT

45. HMR_2922
   (9Z,12Z,15Z,18Z,21Z)-tetracosapentaenoylcarnitine [cytosol] + L-carnitine [endoplasmic reticulum] => (9Z,12Z,15Z,18Z,21Z)-tetracosapentaenoylcarnitine [endoplasmic reticulum] + L-carnitine [cytosol]
   Genes: SLC22A5

46. (reversible)
   (9Z,12Z,15Z,18Z,21Z)-tetracosapentaenoylcarnitine [endoplasmic reticulum] + L-carnitine [cytosol] => (9Z,12Z,15Z,18Z,21Z)-tetracosapentaenoylcarnitine [cytosol] + L-carnitine [endoplasmic reticulum]
   Genes: SLC22A5

47. (reversible) (arm)
   (9Z,12Z,15Z,18Z,21Z)-tetracosapentaenoylcarnitine + CoA => pmet_HMR_2921_REV  (cytosol)
   Genes: CPT1A or CPT1B

48. (reversible) (No1)
   0.0057438 prot_P50416 [extracellular] + pmet_HMR_2921_REV [cytosol] => (9Z,12Z,15Z,18Z,21Z)-tetracosapentaenoyl-CoA [cytosol] + L-carnitine [cytosol]
   Genes: CPT1A

49. (arm)
   (9Z,12Z,15Z,18Z,21Z)-tetracosapentaenoyl-CoA + L-carnitine => pmet_HMR_2921  (cytosol)
   Genes: CPT1A or CPT1B

50. (No1)
   0.0057438 prot_P50416 [extracellular] + pmet_HMR_2921 [cytosol] => (9Z,12Z,15Z,18Z,21Z)-tetracosapentaenoylcarnitine [cytosol] + CoA [cytosol]
   Genes: CPT1A

51. (No2)
   0.0057438 prot_Q92523 [extracellular] + pmet_HMR_2921 [cytosol] => (9Z,12Z,15Z,18Z,21Z)-tetracosapentaenoylcarnitine [cytosol] + CoA [cytosol]
   Genes: CPT1B

52. HMR_2789
   L-carnitine [cytosol] + tridecanoylcarnitine [endoplasmic reticulum] => L-carnitine [endoplasmic reticulum] + tridecanoylcarnitine [cytosol]
   Genes: SLC22A5

53. HMR_2925
   (9Z,12Z,15Z,18Z)-tetracosatetraenoylcarnitine [cytosol] + L-carnitine [endoplasmic reticulum] => (9Z,12Z,15Z,18Z)-tetracosatetraenoylcarnitine [endoplasmic reticulum] + L-carnitine [cytosol]
   Genes: SLC22A5

54. (reversible)
   (9Z,12Z,15Z,18Z)-tetracosatetraenoylcarnitine [endoplasmic reticulum] + L-carnitine [cytosol] => (9Z,12Z,15Z,18Z)-tetracosatetraenoylcarnitine [cytosol] + L-carnitine [endoplasmic reticulum]
   Genes: SLC22A5

55. (reversible) (arm)
   (9Z,12Z,15Z,18Z)-tetracosatetraenoylcarnitine + CoA => pmet_HMR_2924_REV  (cytosol)
   Genes: CPT1A or CPT1B

56. (reversible) (No1)
   0.0057438 prot_P50416 [extracellular] + pmet_HMR_2924_REV [cytosol] => (9Z,12Z,15Z,18Z)-tetracosatetraenoyl-CoA [cytosol] + L-carnitine [cytosol]
   Genes: CPT1A

57. (arm)
   (9Z,12Z,15Z,18Z)-tetracosatetraenoyl-CoA + L-carnitine => pmet_HMR_2924  (cytosol)
   Genes: CPT1A or CPT1B

58. (No1)
   0.0057438 prot_P50416 [extracellular] + pmet_HMR_2924 [cytosol] => (9Z,12Z,15Z,18Z)-tetracosatetraenoylcarnitine [cytosol] + CoA [cytosol]
   Genes: CPT1A

59. (No2)
   0.0057438 prot_Q92523 [extracellular] + pmet_HMR_2924 [cytosol] => (9Z,12Z,15Z,18Z)-tetracosatetraenoylcarnitine [cytosol] + CoA [cytosol]
   Genes: CPT1B

60. HMR_2791
   L-carnitine [cytosol] + tetradecanoylcarnitine [endoplasmic reticulum] => L-carnitine [endoplasmic reticulum] + tetradecanoylcarnitine [cytosol]
   Genes: SLC22A5

61. HMR_2928
   (6Z,9Z,12Z,15Z,18Z)-tetracosapentaenoylcarnitine [cytosol] + L-carnitine [endoplasmic reticulum] => (6Z,9Z,12Z,15Z,18Z)-tetracosapentaenoylcarnitine [endoplasmic reticulum] + L-carnitine [cytosol]
   Genes: SLC22A5

62. (reversible)
   (6Z,9Z,12Z,15Z,18Z)-tetracosapentaenoylcarnitine [endoplasmic reticulum] + L-carnitine [cytosol] => (6Z,9Z,12Z,15Z,18Z)-tetracosapentaenoylcarnitine [cytosol] + L-carnitine [endoplasmic reticulum]
   Genes: SLC22A5

63. (reversible) (arm)
   (6Z,9Z,12Z,15Z,18Z)-tetracosapentaenoylcarnitine + CoA => pmet_HMR_2927_REV  (cytosol)
   Genes: CPT1A or CPT1B

64. (reversible) (No1)
   0.0057438 prot_P50416 [extracellular] + pmet_HMR_2927_REV [cytosol] => (6Z,9Z,12Z,15Z,18Z)-tetracosapentaenoyl-CoA [cytosol] + L-carnitine [cytosol]
   Genes: CPT1A

65. (arm)
   (6Z,9Z,12Z,15Z,18Z)-tetracosapentaenoyl-CoA + L-carnitine => pmet_HMR_2927  (cytosol)
   Genes: CPT1A or CPT1B

66. (No1)
   0.0057438 prot_P50416 [extracellular] + pmet_HMR_2927 [cytosol] => (6Z,9Z,12Z,15Z,18Z)-tetracosapentaenoylcarnitine [cytosol] + CoA [cytosol]
   Genes: CPT1A

67. (No2)
   0.0057438 prot_Q92523 [extracellular] + pmet_HMR_2927 [cytosol] => (6Z,9Z,12Z,15Z,18Z)-tetracosapentaenoylcarnitine [cytosol] + CoA [cytosol]
   Genes: CPT1B

68. HMR_2793
   L-carnitine [cytosol] + tetradecenoylcarnitine(5) [endoplasmic reticulum] => L-carnitine [endoplasmic reticulum] + tetradecenoylcarnitine(5) [cytosol]
   Genes: SLC22A5

69. HMR_2931
   (6Z,9Z,12Z,15Z,18Z,21Z)-tetracosahexaenoylcarnitine [cytosol] + L-carnitine [endoplasmic reticulum] => (6Z,9Z,12Z,15Z,18Z,21Z)-tetracosahexaenoylcarnitine [endoplasmic reticulum] + L-carnitine [cytosol]
   Genes: SLC22A5

70. (reversible)
   (6Z,9Z,12Z,15Z,18Z,21Z)-tetracosahexaenoylcarnitine [endoplasmic reticulum] + L-carnitine [cytosol] => (6Z,9Z,12Z,15Z,18Z,21Z)-tetracosahexaenoylcarnitine [cytosol] + L-carnitine [endoplasmic reticulum]
   Genes: SLC22A5

71. (reversible) (arm)
   (6Z,9Z,12Z,15Z,18Z,21Z)-tetracosahexaenoylcarnitine + CoA => pmet_HMR_2930_REV  (cytosol)
   Genes: CPT1A or CPT1B

72. (reversible) (No1)
   0.0057438 prot_P50416 [extracellular] + pmet_HMR_2930_REV [cytosol] => (6Z,9Z,12Z,15Z,18Z,21Z)-tetracosahexaenoyl-CoA [cytosol] + L-carnitine [cytosol]
   Genes: CPT1A

73. (arm)
   (6Z,9Z,12Z,15Z,18Z,21Z)-tetracosahexaenoyl-CoA + L-carnitine => pmet_HMR_2930  (cytosol)
   Genes: CPT1A or CPT1B

74. (No1)
   0.0057438 prot_P50416 [extracellular] + pmet_HMR_2930 [cytosol] => (6Z,9Z,12Z,15Z,18Z,21Z)-tetracosahexaenoylcarnitine [cytosol] + CoA [cytosol]
   Genes: CPT1A

75. (No2)
   0.0057438 prot_Q92523 [extracellular] + pmet_HMR_2930 [cytosol] => (6Z,9Z,12Z,15Z,18Z,21Z)-tetracosahexaenoylcarnitine [cytosol] + CoA [cytosol]
   Genes: CPT1B

76. HMR_2795
   L-carnitine [cytosol] + tetradecenoylcarnitine(7) [endoplasmic reticulum] => L-carnitine [endoplasmic reticulum] + tetradecenoylcarnitine(7) [cytosol]
   Genes: SLC22A5

77. (reversible)
   L-carnitine [endoplasmic reticulum] + O-acetylcarnitine [cytosol] => L-carnitine [cytosol] + O-acetylcarnitine [endoplasmic reticulum]
   Genes: SLC22A5

78. HMR_2797
   L-carnitine [cytosol] + tetradecenoylcarnitine(9) [endoplasmic reticulum] => L-carnitine [endoplasmic reticulum] + tetradecenoylcarnitine(9) [cytosol]
   Genes: SLC22A5

79. (reversible)
   L-carnitine [endoplasmic reticulum] + malonyl-carnitin [cytosol] => L-carnitine [cytosol] + malonyl-carnitin [endoplasmic reticulum]
   Genes: SLC25A20 or SLC25A29

80. HMR_2799
   L-carnitine [cytosol] + pentadecanoylcarnitine [endoplasmic reticulum] => L-carnitine [endoplasmic reticulum] + pentadecanoylcarnitine [cytosol]
   Genes: SLC22A5

81. (reversible)
   L-carnitine [endoplasmic reticulum] + tridecanoylcarnitine [cytosol] => L-carnitine [cytosol] + tridecanoylcarnitine [endoplasmic reticulum]
   Genes: SLC22A5

82. HMR_2801
   L-carnitine [cytosol] + L-palmitoylcarnitine [endoplasmic reticulum] => L-carnitine [endoplasmic reticulum] + L-palmitoylcarnitine [cytosol]
   Genes: SLC22A5

83. (reversible)
   L-carnitine [endoplasmic reticulum] + tetradecanoylcarnitine [cytosol] => L-carnitine [cytosol] + tetradecanoylcarnitine [endoplasmic reticulum]
   Genes: SLC22A5

84. HMR_2805
   hexadecenoylcarnitine(9) [endoplasmic reticulum] + L-carnitine [cytosol] => hexadecenoylcarnitine(9) [cytosol] + L-carnitine [endoplasmic reticulum]
   Genes: SLC22A5

85. (reversible)
   hexadecenoylcarnitine(9) [cytosol] + L-carnitine [endoplasmic reticulum] => hexadecenoylcarnitine(9) [endoplasmic reticulum] + L-carnitine [cytosol]
   Genes: SLC22A5

86. (reversible) (No1)
   CoA [endoplasmic reticulum] + hexadecenoylcarnitine(9) [endoplasmic reticulum] + 7.215e-06 prot_P43155 [extracellular] => 7-hexadecenoyl-CoA [endoplasmic reticulum] + L-carnitine [endoplasmic reticulum]
   Genes: CRAT

87. (No1)
   7-hexadecenoyl-CoA [endoplasmic reticulum] + L-carnitine [endoplasmic reticulum] + 7.215e-06 prot_P43155 [extracellular] => CoA [endoplasmic reticulum] + hexadecenoylcarnitine(9) [endoplasmic reticulum]
   Genes: CRAT

88. (reversible)
   L-carnitine [endoplasmic reticulum] + tetradecenoylcarnitine(5) [cytosol] => L-carnitine [cytosol] + tetradecenoylcarnitine(5) [endoplasmic reticulum]
   Genes: SLC22A5

89. HMR_2807
   L-carnitine [cytosol] + palmitoleoyl-carnitine [endoplasmic reticulum] => L-carnitine [endoplasmic reticulum] + palmitoleoyl-carnitine [cytosol]
   Genes: SLC22A5

90. (reversible)
   L-carnitine [endoplasmic reticulum] + tetradecenoylcarnitine(7) [cytosol] => L-carnitine [cytosol] + tetradecenoylcarnitine(7) [endoplasmic reticulum]
   Genes: SLC22A5

91. HMR_2811
   heptadecanoylcarnitine [endoplasmic reticulum] + L-carnitine [cytosol] => heptadecanoylcarnitine [cytosol] + L-carnitine [endoplasmic reticulum]
   Genes: SLC22A5

92. (reversible)
   heptadecanoylcarnitine [cytosol] + L-carnitine [endoplasmic reticulum] => heptadecanoylcarnitine [endoplasmic reticulum] + L-carnitine [cytosol]
   Genes: SLC22A5

93. (No1)
   CoA [endoplasmic reticulum] + heptadecanoylcarnitine [endoplasmic reticulum] + 7.215e-06 prot_P43155 [extracellular] => heptadecanoyl-CoA [endoplasmic reticulum] + L-carnitine [endoplasmic reticulum]
   Genes: CRAT

94. (reversible) (No1)
   heptadecanoyl-CoA [endoplasmic reticulum] + L-carnitine [endoplasmic reticulum] + 7.215e-06 prot_P43155 [extracellular] => CoA [endoplasmic reticulum] + heptadecanoylcarnitine [endoplasmic reticulum]
   Genes: CRAT

95. (reversible)
   L-carnitine [endoplasmic reticulum] + tetradecenoylcarnitine(9) [cytosol] => L-carnitine [cytosol] + tetradecenoylcarnitine(9) [endoplasmic reticulum]
   Genes: SLC22A5

96. HMR_2813
   heptadecenoylcarnitine(7) [endoplasmic reticulum] + L-carnitine [cytosol] => heptadecenoylcarnitine(7) [cytosol] + L-carnitine [endoplasmic reticulum]
   Genes: SLC22A5

97. (reversible)
   heptadecenoylcarnitine(7) [cytosol] + L-carnitine [endoplasmic reticulum] => heptadecenoylcarnitine(7) [endoplasmic reticulum] + L-carnitine [cytosol]
   Genes: SLC22A5

98. (reversible) (No1)
   CoA [endoplasmic reticulum] + heptadecenoylcarnitine(7) [endoplasmic reticulum] + 7.215e-06 prot_P43155 [extracellular] => (10Z)-heptadecenoyl-CoA [endoplasmic reticulum] + L-carnitine [endoplasmic reticulum]
   Genes: CRAT

99. (No1)
   (10Z)-heptadecenoyl-CoA [endoplasmic reticulum] + L-carnitine [endoplasmic reticulum] + 7.215e-06 prot_P43155 [extracellular] => CoA [endoplasmic reticulum] + heptadecenoylcarnitine(7) [endoplasmic reticulum]
   Genes: CRAT

100. (reversible)
   L-carnitine [endoplasmic reticulum] + pentadecanoylcarnitine [cytosol] => L-carnitine [cytosol] + pentadecanoylcarnitine [endoplasmic reticulum]
   Genes: SLC22A5

101. HMR_2815
   heptadecenoylcarnitine(8) [endoplasmic reticulum] + L-carnitine [cytosol] => heptadecenoylcarnitine(8) [cytosol] + L-carnitine [endoplasmic reticulum]
   Genes: SLC22A5

102. (reversible)
   heptadecenoylcarnitine(8) [cytosol] + L-carnitine [endoplasmic reticulum] => heptadecenoylcarnitine(8) [endoplasmic reticulum] + L-carnitine [cytosol]
   Genes: SLC22A5

103. (reversible) (No1)
   CoA [endoplasmic reticulum] + heptadecenoylcarnitine(8) [endoplasmic reticulum] + 7.215e-06 prot_P43155 [extracellular] => 9-heptadecenoyl-CoA [endoplasmic reticulum] + L-carnitine [endoplasmic reticulum]
   Genes: CRAT

104. (No1)
   9-heptadecenoyl-CoA [endoplasmic reticulum] + L-carnitine [endoplasmic reticulum] + 7.215e-06 prot_P43155 [extracellular] => CoA [endoplasmic reticulum] + heptadecenoylcarnitine(8) [endoplasmic reticulum]
   Genes: CRAT

105. (reversible)
   L-carnitine [endoplasmic reticulum] + L-palmitoylcarnitine [cytosol] => L-carnitine [cytosol] + L-palmitoylcarnitine [endoplasmic reticulum]
   Genes: SLC22A5

106. HMR 2817
   L-carnitine [cytosol] + stearoylcarnitine [endoplasmic reticulum] => L-carnitine [endoplasmic reticulum] + stearoylcarnitine [cytosol]
   Genes: SLC22A5

107. (reversible)
   L-carnitine [endoplasmic reticulum] + palmitoleoyl-carnitine [cytosol] => L-carnitine [cytosol] + palmitoleoyl-carnitine [endoplasmic reticulum]
   Genes: SLC22A5

108. HMR 2821
   L-carnitine [cytosol] + octadecenoylcarnitine(5) [endoplasmic reticulum] => L-carnitine [endoplasmic reticulum] + octadecenoylcarnitine(5) [cytosol]
   Genes: SLC22A5

109. (reversible)
   L-carnitine [endoplasmic reticulum] + stearoylcarnitine [cytosol] => L-carnitine [cytosol] + stearoylcarnitine [endoplasmic reticulum]
   Genes: SLC22A5

110. HMR_2823
   L-carnitine [cytosol] + octadecenoylcarnitine(7) [endoplasmic reticulum] => L-carnitine [endoplasmic reticulum] + octadecenoylcarnitine(7) [cytosol]
   Genes: SLC22A5

111. (reversible)
   L-carnitine [endoplasmic reticulum] + octadecenoylcarnitine(5) [cytosol] => L-carnitine [cytosol] + octadecenoylcarnitine(5) [endoplasmic reticulum]
   Genes: SLC22A5

112. HMR_2831
   L-carnitine [cytosol] + octadecenoylcarnitine(11) [endoplasmic reticulum] => L-carnitine [endoplasmic reticulum] + octadecenoylcarnitine(11) [cytosol]
   Genes: SLC22A5

113. (reversible)
   L-carnitine [endoplasmic reticulum] + octadecenoylcarnitine(7) [cytosol] => L-carnitine [cytosol] + octadecenoylcarnitine(7) [endoplasmic reticulum]
   Genes: SLC22A5

114. HMR_2835
   L-carnitine [cytosol] + nonadecanoylcarnitine [endoplasmic reticulum] => L-carnitine [endoplasmic reticulum] + nonadecanoylcarnitine [cytosol]
   Genes: SLC22A5

115. (reversible)
   L-carnitine [endoplasmic reticulum] + octadecenoylcarnitine(11) [cytosol] => L-carnitine [cytosol] + octadecenoylcarnitine(11) [endoplasmic reticulum]
   Genes: SLC22A5

116. HMR_2837
   eicosanoylcarnitine [endoplasmic reticulum] + L-carnitine [cytosol] => eicosanoylcarnitine [cytosol] + L-carnitine [endoplasmic reticulum]
   Genes: SLC22A5

117. (reversible)
   eicosanoylcarnitine [cytosol] + L-carnitine [endoplasmic reticulum] => eicosanoylcarnitine [endoplasmic reticulum] + L-carnitine [cytosol]
   Genes: SLC22A5

118. (No1)
   CoA [endoplasmic reticulum] + eicosanoylcarnitine [endoplasmic reticulum] + 7.215e-06 prot_P43155 [extracellular] => eicosanoyl-CoA [endoplasmic reticulum] + L-carnitine [endoplasmic reticulum]
   Genes: CRAT

119. (reversible) (No1)
   eicosanoyl-CoA [endoplasmic reticulum] + L-carnitine [endoplasmic reticulum] + 7.215e-06 prot_P43155 [extracellular] => CoA [endoplasmic reticulum] + eicosanoylcarnitine [endoplasmic reticulum]
   Genes: CRAT

120. (reversible)
   L-carnitine [endoplasmic reticulum] + nonadecanoylcarnitine [cytosol] => L-carnitine [cytosol] + nonadecanoylcarnitine [endoplasmic reticulum]
   Genes: SLC22A5

121. HMR_2839
   eicosenoylcarnitine(9) [endoplasmic reticulum] + L-carnitine [cytosol] => eicosenoylcarnitine(9) [cytosol] + L-carnitine [endoplasmic reticulum]
   Genes: SLC22A5

122. (reversible)
   eicosenoylcarnitine(9) [cytosol] + L-carnitine [endoplasmic reticulum] => eicosenoylcarnitine(9) [endoplasmic reticulum] + L-carnitine [cytosol]
   Genes: SLC22A5

123. (reversible) (No1)
   CoA [endoplasmic reticulum] + eicosenoylcarnitine(9) [endoplasmic reticulum] + 7.215e-06 prot_P43155 [extracellular] => (11Z)-eicosenoyl-CoA [endoplasmic reticulum] + L-carnitine [endoplasmic reticulum]
   Genes: CRAT

124. (No1)
   (11Z)-eicosenoyl-CoA [endoplasmic reticulum] + L-carnitine [endoplasmic reticulum] + 7.215e-06 prot_P43155 [extracellular] => CoA [endoplasmic reticulum] + eicosenoylcarnitine(9) [endoplasmic reticulum]
   Genes: CRAT

125. (reversible)
   eicosenoylcarnitine(11) [cytosol] + L-carnitine [endoplasmic reticulum] => eicosenoylcarnitine(11) [endoplasmic reticulum] + L-carnitine [cytosol]
   Genes: SLC22A5

126. HMR_2841
   eicosenoylcarnitine(11) [endoplasmic reticulum] + L-carnitine [cytosol] => eicosenoylcarnitine(11) [cytosol] + L-carnitine [endoplasmic reticulum]
   Genes: SLC22A5

127. (reversible)
   eicosenoylcarnitine(7) [cytosol] + L-carnitine [endoplasmic reticulum] => eicosenoylcarnitine(7) [endoplasmic reticulum] + L-carnitine [cytosol]
   Genes: SLC22A5

128. HMR_2843
   eicosenoylcarnitine(7) [endoplasmic reticulum] + L-carnitine [cytosol] => eicosenoylcarnitine(7) [cytosol] + L-carnitine [endoplasmic reticulum]
   Genes: SLC22A5

129. (reversible)
   heneicosanoylcarnitine [cytosol] + L-carnitine [endoplasmic reticulum] => heneicosanoylcarnitine [endoplasmic reticulum] + L-carnitine [cytosol]
   Genes: SLC22A5

130. HMR_2849
   heneicosanoylcarnitine [endoplasmic reticulum] + L-carnitine [cytosol] => heneicosanoylcarnitine [cytosol] + L-carnitine [endoplasmic reticulum]
   Genes: SLC22A5

131. (reversible)
   docosanoylcarnitine [cytosol] + L-carnitine [endoplasmic reticulum] => docosanoylcarnitine [endoplasmic reticulum] + L-carnitine [cytosol]
   Genes: SLC22A5

132. HMR 2851
   docosanoylcarnitine [endoplasmic reticulum] + L-carnitine [cytosol] => docosanoylcarnitine [cytosol] + L-carnitine [endoplasmic reticulum]
   Genes: SLC22A5

133. (reversible)
   docosenoylcarnitine [cytosol] + L-carnitine [endoplasmic reticulum] => docosenoylcarnitine [endoplasmic reticulum] + L-carnitine [cytosol]
   Genes: SLC22A5

134. HMR_2853
   docosenoylcarnitine [endoplasmic reticulum] + L-carnitine [cytosol] => docosenoylcarnitine [cytosol] + L-carnitine [endoplasmic reticulum]
   Genes: SLC22A5

135. (reversible)
   docosenoylcarnitine(11) [cytosol] + L-carnitine [endoplasmic reticulum] => docosenoylcarnitine(11) [endoplasmic reticulum] + L-carnitine [cytosol]
   Genes: SLC22A5

136. HMR_2855
   docosenoylcarnitine(11) [endoplasmic reticulum] + L-carnitine [cytosol] => docosenoylcarnitine(11) [cytosol] + L-carnitine [endoplasmic reticulum]
   Genes: SLC22A5

137. (reversible)
   L-carnitine [endoplasmic reticulum] + octadecatrienoylcarnitine [cytosol] => L-carnitine [cytosol] + octadecatrienoylcarnitine [endoplasmic reticulum]
   Genes: SLC22A5

138. HMR 2857
   L-carnitine [cytosol] + octadecatrienoylcarnitine [endoplasmic reticulum] => L-carnitine [endoplasmic reticulum] + octadecatrienoylcarnitine [cytosol]
   Genes: SLC22A5

139. (reversible)
   docosahexaenoylcarnitine [cytosol] + L-carnitine [endoplasmic reticulum] => docosahexaenoylcarnitine [endoplasmic reticulum] + L-carnitine [cytosol]
   Genes: SLC22A5

140. HMR_2869
   docosahexaenoylcarnitine [endoplasmic reticulum] + L-carnitine [cytosol] => docosahexaenoylcarnitine [cytosol] + L-carnitine [endoplasmic reticulum]
   Genes: SLC22A5

141. (reversible)
   L-carnitine [endoplasmic reticulum] + linoleic-carnitine [cytosol] => L-carnitine [cytosol] + linoleic-carnitine [endoplasmic reticulum]
   Genes: SLC22A5

142. HMR_2880
   L-carnitine [cytosol] + linoleic-carnitine [endoplasmic reticulum] => L-carnitine [endoplasmic reticulum] + linoleic-carnitine [cytosol]
   Genes: SLC22A5

143. (reversible)
   gamma-linolenoylcarnitine [cytosol] + L-carnitine [endoplasmic reticulum] => gamma-linolenoylcarnitine [endoplasmic reticulum] + L-carnitine [cytosol]
   Genes: SLC22A5

144. HMR 2884
   gamma-linolenoylcarnitine [endoplasmic reticulum] + L-carnitine [cytosol] => gamma-linolenoylcarnitine [cytosol] + L-carnitine [endoplasmic reticulum]
   Genes: SLC22A5

145. (reversible)
   eicosatrienoylcarnitine [cytosol] + L-carnitine [endoplasmic reticulum] => eicosatrienoylcarnitine [endoplasmic reticulum] + L-carnitine [cytosol]
   Genes: SLC22A5

146. HMR 2888
   eicosatrienoylcarnitine [endoplasmic reticulum] + L-carnitine [cytosol] => eicosatrienoylcarnitine [cytosol] + L-carnitine [endoplasmic reticulum]
   Genes: SLC22A5

147. (reversible)
   arachidonyl-carnitine [cytosol] + L-carnitine [endoplasmic reticulum] => arachidonyl-carnitine [endoplasmic reticulum] + L-carnitine [cytosol]
   Genes: SLC22A5

148. HMR_2892
   arachidonyl-carnitine [endoplasmic reticulum] + L-carnitine [cytosol] => arachidonyl-carnitine [cytosol] + L-carnitine [endoplasmic reticulum]
   Genes: SLC22A5

149. (reversible)
   L-carnitine [endoplasmic reticulum] + ocosatetraenoylcarnitine [cytosol] => L-carnitine [cytosol] + ocosatetraenoylcarnitine [endoplasmic reticulum]
   Genes: SLC22A5

150. HMR_2896
   L-carnitine [cytosol] + ocosatetraenoylcarnitine [endoplasmic reticulum] => L-carnitine [endoplasmic reticulum] + ocosatetraenoylcarnitine [cytosol]
   Genes: SLC22A5

151. (reversible)
   eicosadienoylcarnitine [cytosol] + L-carnitine [endoplasmic reticulum] => eicosadienoylcarnitine [endoplasmic reticulum] + L-carnitine [cytosol]
   Genes: SLC22A5

152. HMR_2900
   eicosadienoylcarnitine [endoplasmic reticulum] + L-carnitine [cytosol] => eicosadienoylcarnitine [cytosol] + L-carnitine [endoplasmic reticulum]
   Genes: SLC22A5

153. (reversible)
   L-carnitine [endoplasmic reticulum] + tricosanoylcarnitine [cytosol] => L-carnitine [cytosol] + tricosanoylcarnitine [endoplasmic reticulum]
   Genes: SLC22A5

154. HMR_2907
   L-carnitine [cytosol] + tricosanoylcarnitine [endoplasmic reticulum] => L-carnitine [endoplasmic reticulum] + tricosanoylcarnitine [cytosol]
   Genes: SLC22A5

155. (reversible)
   L-carnitine [endoplasmic reticulum] + tetracosanoylcarnitine [cytosol] => L-carnitine [cytosol] + tetracosanoylcarnitine [endoplasmic reticulum]
   Genes: SLC22A5

156. HMR_2910
   L-carnitine [cytosol] + tetracosanoylcarnitine [endoplasmic reticulum] => L-carnitine [endoplasmic reticulum] + tetracosanoylcarnitine [cytosol]
   Genes: SLC22A5

157. (reversible)
   hexacosanoylcarnitine [cytosol] + L-carnitine [endoplasmic reticulum] => hexacosanoylcarnitine [endoplasmic reticulum] + L-carnitine [cytosol]
   Genes: SLC22A5

158. HMR_2916
   hexacosanoylcarnitine [endoplasmic reticulum] + L-carnitine [cytosol] => hexacosanoylcarnitine [cytosol] + L-carnitine [endoplasmic reticulum]
   Genes: SLC22A5

159. (arm)
   CoA + hexacosanoylcarnitine => pmet_HMR_2915  (cytosol)
   Genes: CPT1A or CPT1B

160. (No1)
   0.0057438 prot_P50416 [extracellular] + pmet_HMR_2915 [cytosol] => hexacosanoyl-CoA [cytosol] + L-carnitine [cytosol]
   Genes: CPT1A